Pantothenate and CoA biosynthesis in Prevotella denticola
Subsystem of 28129.60 (emmamglass/PATHGENN), a genome-scale metabolic model of Prevotella denticola. It holds 10 reactions and 8 genes.
The model file names no subsystems; reactions are grouped by the subsystem or pathway that their identifiers have in BiGG, VMH, KEGG or MetaCyc, so a group may be only a fragment of its pathway.
The model names genes by KEGG entries, such as pdn:HMPREF9137_1418. These are probably homologs, not this organism's own genes.

reaction | equation | compartment | EC | gene rule | PMID
CoA:apo-[acyl-carrier-protein] pantetheinephosphotransferase | CoA + apo-ACP <=> Adenosine 3-5-bisphosphate + ACP | cytosol | 2.7.8.-, 2.7.8.7 | pdn:HMPREF9137_1418 | -
ATP:pantothenate 4'-phosphotransferase | Pantetheine + ATP <=> Phosphopantetheine + ADP + H+ | cytosol | 2.7.1.33, 2.7.1.34 | pdn:HMPREF9137_0196 | -
Pantetheine-Phosphate Adenylyltransferase | ATP + Phosphopantetheine => PPi + Dephospho-CoA | cytosol | 2.7.7.3 | pdn:HMPREF9137_0633 | -
Dephospho-Coa Kinase | Dephospho-CoA + ATP => ADP + CoA + H+ | cytosol | 2.7.1.24 | pdn:HMPREF9137_1682 or pdt:Prede_1602 | -
ATP:pantothenate 4'-phosphotransferase | PAN + ATP <=> 4-phosphopantothenate + ADP + H+ | cytosol | 2.7.1.33 | pdn:HMPREF9137_0196 | -
(R)-4'-Phosphopantothenate:L-Cysteine Ligase | 4-phosphopantothenate + CTP + L-Cysteine => PPi + CMP + 2 H+ + (R)-4'-Phosphopantothenoyl-L-cysteine | cytosol | 6.3.2.5 | pdn:HMPREF9137_1269 | -
ATP:pantothenate 4'-phosphotransferase | N-Pantothenoylcysteine + ATP <=> (R)-4'-Phosphopantothenoyl-L-cysteine + ADP + H+ | cytosol | 2.7.1.33 | pdn:HMPREF9137_0196 | -
N-[(R)-4'-Phosphopantothenoyl]-L-cysteine carboxy-lyase | (R)-4'-Phosphopantothenoyl-L-cysteine + H+ => CO2 + Phosphopantetheine | cytosol | 4.1.1.36 | pdn:HMPREF9137_1269 | -
(R)-Pantoate:NADP+ 2-oxidoreductase | NADP + Pantoate <=> 2-Dehydropantoate + NADPH + H+ | cytosol | 1.1.1.169 | hyp:A0257_21400 | -
3-CH3-2-OXOBUTANOATE-OH-CH3-XFER-RXN | H2O + 3-Methyl-2-oxobutanoate + 5-10-Methylenetetrahydrofolate <=> Tetrahydrofolate + 2-Dehydropantoate | cytosol | 2.1.2.11 | pdn:HMPREF9137_2376 | -

Genes: pdn:HMPREF9137_1418, pdn:HMPREF9137_0196, pdn:HMPREF9137_1269, hyp:A0257_21400, pdn:HMPREF9137_1682, pdt:Prede_1602, pdn:HMPREF9137_2376, pdn:HMPREF9137_0633